A KEGG organism pathway
Organism: Flavobacterium okayamense (Prokaryotes > Bacteria > Bacteroidota > Flavobacterium)
The steps and any description are KEGG's general ones. This genome's genes are matched to them by orthology.
Only part of this genome's gene assignments is listed here.

Reaction sequence 1 (genes listed for only part of it):
1) D-Fructose 6-phosphate + D-Glyceraldehyde 3-phosphate <=> D-Erythrose 4-phosphate + D-Xylulose 5-phosphate. Reaction R01067.
2) D-Erythrose 4-phosphate + D-Fructose 6-phosphate <=> Sedoheptulose 7-phosphate + D-Glyceraldehyde 3-phosphate. Sedoheptulose 7-phosphate + D-Glyceraldehyde 3-phosphate <=> D-Erythrose 4-phosphate + D-Fructose 6-phosphate (R08575, EC 2.2.1.2). Catalysed by transaldolase: tal (KK2020170_19150).
3) Sedoheptulose 7-phosphate + D-Glyceraldehyde 3-phosphate <=> D-Ribose 5-phosphate + D-Xylulose 5-phosphate. Reaction R01641.
4) D-Xylulose 5-phosphate <=> D-Ribulose 5-phosphate. D-Ribulose 5-phosphate <=> D-Xylulose 5-phosphate (R01529, EC 5.1.3.1). Catalysed by ribulose-phosphate 3-epimerase: rpe (KK2020170_02230).
5) D-Ribulose 5-phosphate <=> D-Ribose 5-phosphate. D-Ribose 5-phosphate <=> D-Ribulose 5-phosphate (R01056, EC 5.3.1.6). Catalysed by ribose 5-phosphate isomerase B: rpiB (KK2020170_06800).

Reaction sequence 2 (genes listed for only part of it):
1) CO2 + D-Ribulose 1,5-bisphosphate <=> 3-Phospho-D-glycerate. Reaction R00024.
2) 3-Phospho-D-glycerate <=> 3-Phospho-D-glyceroyl phosphate. ATP + 3-Phospho-D-glycerate <=> ADP + 3-Phospho-D-glyceroyl phosphate (R01512, EC 2.7.2.3). Catalysed by phosphoglycerate kinase: pgk (KK2020170_06560).
3) 3-Phospho-D-glyceroyl phosphate <=> D-Glyceraldehyde 3-phosphate. D-Glyceraldehyde 3-phosphate + Orthophosphate + NAD+ <=> 3-Phospho-D-glyceroyl phosphate + NADH + H+ (R01061, EC 1.2.1.12). Catalysed by glyceraldehyde 3-phosphate dehydrogenase (phosphorylating): gapA2 (KK2020170_00100), gapA1 (KK2020170_13290), gapA3 (KK2020170_20350).
4) D-Glyceraldehyde 3-phosphate <=> Glycerone phosphate (R01015, EC 5.3.1.1). Catalysed by triosephosphate isomerase (TIM): tpiA (KK2020170_17580).
5) D-Glyceraldehyde 3-phosphate + Glycerone phosphate <=> D-Fructose 1,6-bisphosphate. D-Fructose 1,6-bisphosphate <=> Glycerone phosphate + D-Glyceraldehyde 3-phosphate (R01068, EC 4.1.2.13). Catalysed by fructose-bisphosphate aldolase, class II: fbaA (KK2020170_03520).
6) D-Fructose 1,6-bisphosphate <=> D-Fructose 6-phosphate. D-Fructose 1,6-bisphosphate + H2O <=> D-Fructose 6-phosphate + Orthophosphate (R00762, EC 3.1.3.11). Catalysed by fructose-1,6-bisphosphatase I: fbp (KK2020170_04370).
7) D-Fructose 6-phosphate + D-Glyceraldehyde 3-phosphate <=> D-Erythrose 4-phosphate + D-Xylulose 5-phosphate. Reaction R01067.
8) D-Erythrose 4-phosphate + Glycerone phosphate <=> Sedoheptulose 1,7-bisphosphate. Sedoheptulose 1,7-bisphosphate <=> Glycerone phosphate + D-Erythrose 4-phosphate (R01829, EC 4.1.2.13). Catalysed by fructose-bisphosphate aldolase, class II: fbaA.
9) From the product of step 7: D-Erythrose 4-phosphate + D-Fructose 6-phosphate <=> Sedoheptulose 7-phosphate + D-Glyceraldehyde 3-phosphate. Reaction R08575 (tal), as in step 2 of reaction sequence 1.
10) From the product of step 8: Sedoheptulose 1,7-bisphosphate <=> Sedoheptulose 7-phosphate. Reaction R01845.
11) Sedoheptulose 7-phosphate + D-Glyceraldehyde 3-phosphate <=> D-Ribose 5-phosphate + D-Xylulose 5-phosphate. Reaction R01641.
12) D-Ribose 5-phosphate <=> D-Ribulose 5-phosphate. Reaction R01056 (rpiB), as in step 5 of reaction sequence 1.
13) From the product of step 11: D-Xylulose 5-phosphate <=> D-Ribulose 5-phosphate. Reaction R01529 (rpe), as in step 4 of reaction sequence 1.
14) D-Ribulose 5-phosphate <=> D-Ribulose 1,5-bisphosphate. Reaction R01523.

Reaction sequence 3 (genes listed for only part of it):
1) beta-D-Glucose 6-phosphate <=> D-Glucono-1,5-lactone 6-phosphate. Reaction R02736 or R10907.
2) D-Glucono-1,5-lactone 6-phosphate <=> 6-Phospho-D-gluconate. Reaction R02035.
3) 6-Phospho-D-gluconate <=> D-Ribulose 5-phosphate. Reaction R01528 or R10221.
4) D-Ribulose 5-phosphate <=> D-Xylulose 5-phosphate. Reaction R01529 (rpe), as in step 4 of reaction sequence 1.
5) From the product of step 3: D-Ribulose 5-phosphate <=> D-Ribose 5-phosphate. Reaction R01056 (rpiB), as in step 5 of reaction sequence 1.
6) D-Ribose 5-phosphate + D-Xylulose 5-phosphate <=> Sedoheptulose 7-phosphate + D-Glyceraldehyde 3-phosphate. Reaction R01641.
7) Sedoheptulose 7-phosphate + D-Glyceraldehyde 3-phosphate <=> D-Erythrose 4-phosphate + D-Fructose 6-phosphate. Reaction R08575 (tal), as in step 2 of reaction sequence 1.
8) D-Erythrose 4-phosphate + D-Xylulose 5-phosphate <=> D-Fructose 6-phosphate + D-Glyceraldehyde 3-phosphate. Reaction R01067.
9) D-Fructose 6-phosphate <=> alpha-D-Glucose 6-phosphate. alpha-D-Glucose 6-phosphate <=> D-Fructose 6-phosphate (R13199, EC 5.3.1.9). Catalysed by glucose-6-phosphate isomerase: pgi (KK2020170_05670).
10) alpha-D-Glucose 6-phosphate <=> beta-D-Glucose 6-phosphate (R02739, EC 5.3.1.9). Catalysed by glucose-6-phosphate isomerase: pgi.

Reaction sequence 4 (genes listed for only part of it):
1) Nitrate <=> Nitrite. Reaction R00798.
2) Nitrite <=> Nitric oxide. Nitric oxide + H2O + Ferricytochrome c <=> Nitrite + Ferrocytochrome c + H+ (R00783, EC 1.7.2.1). Catalysed by nitrite reductase (NO-forming): KK2020170_11910. Alternatively: Nitric oxide + H2O + Oxidized azurin <=> Nitrite + Reduced azurin + H+ (R00785, EC 1.7.2.1). Catalysed by nitrite reductase (NO-forming): KK2020170_11910.
3) Nitric oxide <=> Nitrous oxide. Reaction R00294.
4) Nitrous oxide <=> Nitrogen. Nitrogen + 2 Ferricytochrome c + H2O <=> Nitrous oxide + 2 Ferrocytochrome c + 2 H+ (R02804, EC 1.7.2.4). Catalysed by nitrous-oxide reductase: nosZ (KK2020170_12060).

Further reactions:
- Acetyl-CoA <=> Malonyl-CoA. ATP + Acetyl-CoA + HCO3- <=> ADP + Orthophosphate + Malonyl-CoA (R00742, EC 6.4.1.2). Catalysed by acetyl-CoA carboxylase carboxyl transferase subunit alpha: accA (KK2020170_24880); acetyl-CoA carboxylase carboxyl transferase subunit beta: accD (KK2020170_03530); acetyl-CoA carboxylase biotin carboxyl carrier protein: accB (KK2020170_04960).
- Propanoyl-CoA <=> (S)-Methylmalonyl-CoA. ATP + Propanoyl-CoA + HCO3- <=> ADP + Orthophosphate + (S)-Methylmalonyl-CoA (R01859, EC 6.4.1.3). Catalysed by propionyl-CoA carboxylase beta subunit: pccB (KK2020170_14370).
- Succinate <=> Fumarate. Quinone + Succinate <=> Hydroquinone + Fumarate (R02164, EC 1.3.5.1). Catalysed by succinate dehydrogenase flavoprotein subunit: sdhA (KK2020170_05280); succinate dehydrogenase iron-sulfur subunit: sdhB (KK2020170_05270); succinate dehydrogenase cytochrome b subunit: KK2020170_05290.
- Fumarate <=> (S)-Malate. (S)-Malate <=> Fumarate + H2O (R01082, EC 4.2.1.2). Catalysed by fumarate hydratase, class I: fumB (KK2020170_07420); fumarate hydratase, class II: fumC (KK2020170_20790).
- Acetoacetyl-CoA <=> Acetyl-CoA. 2 Acetyl-CoA <=> CoA + Acetoacetyl-CoA (R00238, EC 2.3.1.16). Catalysed by acetyl-CoA acyltransferase: KK2020170_21660.
- Oxaloacetate <=> (S)-Malate. (S)-Malate + NAD+ <=> Oxaloacetate + NADH + H+ (R00342, EC 1.1.1.37). Catalysed by malate dehydrogenase: mdh (KK2020170_15970).
- Succinate <=> Succinyl-CoA. ATP + Succinate + CoA <=> ADP + Orthophosphate + Succinyl-CoA (R00405, EC 6.2.1.5). Catalysed by succinyl-CoA synthetase alpha subunit: sucD (KK2020170_16720); succinyl-CoA synthetase beta subunit: sucC (KK2020170_24060).
- 2-Oxoglutarate <=> Isocitrate. Isocitrate + NADP+ <=> 2-Oxoglutarate + CO2 + NADPH + H+ (R00267, EC 1.1.1.42). Catalysed by isocitrate dehydrogenase: leuB (KK2020170_11780), icd (KK2020170_16250).
- Isocitrate <=> cis-Aconitate. Isocitrate <=> cis-Aconitate + H2O (R01900, EC 4.2.1.3). Catalysed by aconitate hydratase: acnA (KK2020170_00150).
- cis-Aconitate <=> Citrate. Citrate <=> cis-Aconitate + H2O (R01325, EC 4.2.1.3). Catalysed by aconitate hydratase: acnA.
- Oxaloacetate + Acetyl-CoA <=> Citrate. Citrate + CoA <=> Acetyl-CoA + H2O + Oxaloacetate (R00351, EC 2.3.3.1). Catalysed by citrate synthase: gltA (KK2020170_01610).
- Isocitrate <=> Oxalosuccinate. Isocitrate + NADP+ <=> Oxalosuccinate + NADPH + H+ (R01899, EC 1.1.1.42). Catalysed by isocitrate dehydrogenase: leuB, icd.
- Oxalosuccinate <=> 2-Oxoglutarate. Oxalosuccinate <=> 2-Oxoglutarate + CO2 (R00268, EC 1.1.1.42). Catalysed by isocitrate dehydrogenase: leuB, icd.
- 2-Oxoglutarate <=> L-Glutamate. L-Glutamate + NADP+ + H2O <=> 2-Oxoglutarate + Ammonia + NADPH + H+ (R00248, EC 1.4.1.4). Catalysed by glutamate dehydrogenase (NADP+): gdhA (KK2020170_05850).
- Glutaryl-CoA <=> Crotonoyl-CoA. Glutaryl-CoA + Electron-transferring flavoprotein <=> Crotonoyl-CoA + Reduced electron-transferring flavoprotein + CO2 (R02488, EC 1.3.8.6). Catalysed by glutaryl-CoA dehydrogenase: gcdH (KK2020170_09350).
- L-2-Aminoadipate 6-semialdehyde <=> L-2-Aminoadipate (R13037). Catalysed by L-aminoadipate-semialdehyde dehydrogenase: pcd (KK2020170_06260).
- Glycine <=> L-Serine. 5,10-Methylenetetrahydrofolate + Glycine + H2O <=> Tetrahydrofolate + L-Serine (R00945, EC 2.1.2.1). Catalysed by glycine hydroxymethyltransferase: glyA (KK2020170_23350).
- 2-Phospho-D-glycerate <=> Phosphoenolpyruvate. 2-Phospho-D-glycerate <=> Phosphoenolpyruvate + H2O (R00658, EC 4.2.1.11). Catalysed by enolase 1/2/3: eno (KK2020170_01620).
- Phenylacetyl-CoA <=> 2-(1,2-Epoxy-1,2-dihydrophenyl)acetyl-CoA. Phenylacetyl-CoA + Oxygen + NADPH + H+ <=> 2-(1,2-Epoxy-1,2-dihydrophenyl)acetyl-CoA + H2O + NADP+ (R09838, EC 1.14.13.149). Catalysed by ring-1,2-phenylacetyl-CoA epoxidase subunit PaaE: paaE (KK2020170_07220).
- 3-Oxoadipyl-CoA <=> Succinyl-CoA. Succinyl-CoA + Acetyl-CoA <=> CoA + 3-Oxoadipyl-CoA (R00829, EC 2.3.1.16). Catalysed by acetyl-CoA acyltransferase: KK2020170_21660.
- Acetate <=> Acetyl-CoA. ATP + Acetate + CoA <=> AMP + Diphosphate + Acetyl-CoA (R00235, EC 6.2.1.1). Catalysed by acetyl-CoA synthetase: acsA (KK2020170_19920).
- 10-Formyltetrahydrofolate <=> 5,10-Methenyltetrahydrofolate. 5,10-Methenyltetrahydrofolate + H2O <=> 10-Formyltetrahydrofolate + H+ (R01655, EC 3.5.4.9). Catalysed by methylenetetrahydrofolate dehydrogenase (NADP+) / methenyltetrahydrofolate cyclohydrolase: folD (KK2020170_00260).
- 5,10-Methenyltetrahydrofolate <=> 5,10-Methylenetetrahydrofolate. 5,10-Methylenetetrahydrofolate + NADP+ <=> 5,10-Methenyltetrahydrofolate + NADPH (R01220, EC 1.5.1.5). Catalysed by methylenetetrahydrofolate dehydrogenase (NADP+) / methenyltetrahydrofolate cyclohydrolase: folD.
- Maleic acid <=> Fumarate (R01087, EC 5.2.1.1). Catalysed by maleate isomerase: maiA (KK2020170_19740).
- (2R)-3-Sulfolactate <=> 3-Sulfopyruvate. (2R)-3-Sulfolactate + NAD+ <=> 3-Sulfopyruvate + NADH + H+ (R07136, EC 1.1.1.37). Catalysed by malate dehydrogenase: mdh.
- L-Aspartate <=> 4-Phospho-L-aspartate. ATP + L-Aspartate <=> ADP + 4-Phospho-L-aspartate (R00480, EC 2.7.2.4). Catalysed by aspartate kinase: lysC (KK2020170_04390); bifunctional aspartokinase / homoserine dehydrogenase 1: thrA (KK2020170_10610).
- 4-Phospho-L-aspartate <=> L-Aspartate 4-semialdehyde. L-Aspartate 4-semialdehyde + Orthophosphate + NADP+ <=> 4-Phospho-L-aspartate + NADPH + H+ (R02291, EC 1.2.1.11). Catalysed by aspartate-semialdehyde dehydrogenase: asd (KK2020170_04720).
- D-Fructose 6-phosphate <=> D-Fructose 1,6-bisphosphate. ATP + D-Fructose 6-phosphate <=> ADP + D-Fructose 1,6-bisphosphate (R00756, EC 2.7.1.11). Catalysed by 6-phosphofructokinase 1: pfkA (KK2020170_20360).
- Oxaloacetate <=> Phosphoenolpyruvate. ATP + Oxaloacetate <=> ADP + Phosphoenolpyruvate + CO2 (R00341, EC 4.1.1.49). Catalysed by phosphoenolpyruvate carboxykinase (ATP): pckA (KK2020170_09110).
- (S)-Malate <=> Pyruvate + CO2. (S)-Malate + NADP+ <=> Pyruvate + CO2 + NADPH + H+ (R00216, EC 1.1.1.40). Catalysed by malate dehydrogenase (oxaloacetate-decarboxylating)(NADP+): maeB (KK2020170_10130).
- Sulfate <=> Adenylyl sulfate. ATP + Sulfate <=> Diphosphate + Adenylyl sulfate (R00529, EC 2.7.7.4). Catalysed by sulfate adenylyltransferase subunit 1: cysN (KK2020170_01440); sulfate adenylyltransferase subunit 2: cysD (KK2020170_01450).
- Adenylyl sulfate <=> 3'-Phosphoadenylyl sulfate. ATP + Adenylyl sulfate <=> ADP + 3'-Phosphoadenylyl sulfate (R00509, EC 2.7.1.25). Catalysed by adenylylsulfate kinase: cysC (KK2020170_01460).
- (Z)-But-2-ene-1,2,3-tricarboxylate <=> (2S,3R)-3-Hydroxybutane-1,2,3-tricarboxylate. (2S,3R)-3-Hydroxybutane-1,2,3-tricarboxylate <=> (Z)-But-2-ene-1,2,3-tricarboxylate + H2O (R04425, EC 4.2.1.99). Catalysed by aconitate hydratase A / 2-methylisocitrate dehydratase: acnA.
- Fumarate + Acetoacetate <=> 4-Fumarylacetoacetate. Acetoacetate + Fumarate <=> 4-Fumarylacetoacetate + H2O (R01364, EC 3.7.1.2). Catalysed by fumarylacetoacetase: fahA (KK2020170_23360).
- (S)-Malate <=> Glyoxylate. (S)-Malate + CoA <=> Acetyl-CoA + H2O + Glyoxylate (R00472, EC 2.3.3.9). Catalysed by malate synthase: aceB (KK2020170_14260).
- Pyruvate <=> Phosphoenolpyruvate. ATP + Pyruvate <=> ADP + Phosphoenolpyruvate (R00200, EC 2.7.1.40). Catalysed by pyruvate kinase: pykA (KK2020170_05610).
- Pyruvate <=> Acetyl-CoA. Pyruvate + CoA + NAD+ <=> Acetyl-CoA + CO2 + NADH + H+ (R00209, EC 1.2.1.104). Catalysed by pyruvate dehydrogenase E1 component subunit alpha: pdhA (KK2020170_11150); pyruvate dehydrogenase E1 component subunit beta: pdhB (KK2020170_03310); dihydrolipoyl dehydrogenase: lpdA2 (KK2020170_15030), lpdA1 (KK2020170_18880); pyruvate dehydrogenase E2 component (dihydrolipoyllysine-residue acetyltransferase): pdhC (KK2020170_11160).
- 2-Oxoglutarate <=> Succinyl-CoA. 2-Oxoglutarate + CoA + NAD+ <=> Succinyl-CoA + CO2 + NADH + H+ (R08549, EC 1.2.1.105). Catalysed by 2-oxoglutarate dehydrogenase E1 component: sucA (KK2020170_08700); dihydrolipoyl dehydrogenase: lpdA2, lpdA1; 2-oxoglutarate dehydrogenase E2 component (dihydrolipoamide succinyltransferase): sucB (KK2020170_08710), bfmBB (KK2020170_14130).
- L-Glutamate <=> L-Glutamyl-tRNA(Glu). tRNA(Glu) + L-Glutamate + ATP <=> L-Glutamyl-tRNA(Glu) + Diphosphate + AMP (R05578, EC 6.1.1.17). Catalysed by glutamyl-tRNA synthetase: gltX (KK2020170_06690).
- L-Glutamyl-tRNA(Glu) <=> (S)-4-Amino-5-oxopentanoate. L-Glutamyl-tRNA(Glu) + NADPH + H+ <=> (S)-4-Amino-5-oxopentanoate + tRNA(Glu) + NADP+ (R04109, EC 1.2.1.70). Catalysed by glutamyl-tRNA reductase: hemA (KK2020170_07720).
- (S)-4-Amino-5-oxopentanoate <=> 5-Aminolevulinate. 5-Aminolevulinate <=> (S)-4-Amino-5-oxopentanoate (R02272, EC 5.4.3.8). Catalysed by glutamate-1-semialdehyde 2,1-aminomutase: hemL (KK2020170_12870), KK2020170_15410.
- 5-Aminolevulinate <=> Porphobilinogen. 2 5-Aminolevulinate <=> Porphobilinogen + 2 H2O (R00036, EC 4.2.1.24). Catalysed by porphobilinogen synthase: hemB (KK2020170_07630).
- Porphobilinogen <=> Hydroxymethylbilane. 4 Porphobilinogen + H2O <=> Hydroxymethylbilane + 4 Ammonia (R00084, EC 2.5.1.61). Catalysed by hydroxymethylbilane synthase: hemC (KK2020170_07710).
- Isocitrate <=> Glyoxylate. Isocitrate <=> Succinate + Glyoxylate (R00479, EC 4.1.3.1). Catalysed by isocitrate/methylisocitrate lyase: aceA (KK2020170_14250).
- 3-Phospho-D-glycerate <=> 3-Phosphonooxypyruvate. 3-Phospho-D-glycerate + NAD+ <=> 3-Phosphonooxypyruvate + NADH + H+ (R01513, EC 1.1.1.95). Catalysed by D-3-phosphoglycerate dehydrogenase / 2-oxoglutarate reductase: KK2020170_08430, serA (KK2020170_14750).
- Glycerone phosphate <=> Methylglyoxal. Glycerone phosphate <=> Methylglyoxal + Orthophosphate (R01016, EC 4.2.3.3). Catalysed by methylglyoxal synthase: mgsA (KK2020170_20330).
- D-Ribose 5-phosphate <=> 5-Phospho-alpha-D-ribose 1-diphosphate. ATP + D-Ribose 5-phosphate <=> AMP + 5-Phospho-alpha-D-ribose 1-diphosphate (R01049, EC 2.7.6.1). Catalysed by ribose-phosphate pyrophosphokinase: prsA (KK2020170_05070).
- L-Serine <=> O-Acetyl-L-serine. L-Serine + Acetyl-CoA <=> O-Acetyl-L-serine + CoA (R00586, EC 2.3.1.30). Catalysed by serine O-acetyltransferase: KK2020170_01020.
- L-Serine <=> 5,10-Methylenetetrahydromethanopterin. L-Serine + 5,6,7,8-Tetrahydromethanopterin <=> 5,10-Methylenetetrahydromethanopterin + Glycine + H2O (R09099, EC 2.1.2.1). Catalysed by glycine hydroxymethyltransferase: glyA.
- 2-Phospho-D-glycerate <=> 3-Phospho-D-glycerate (R01518, EC 5.4.2.12). Catalysed by 2,3-bisphosphoglycerate-independent phosphoglycerate mutase: gpmI (KK2020170_02730).
- alpha-D-Glucose 6-phosphate <=> beta-D-Fructose 6-phosphate (R02740, EC 5.3.1.9). Catalysed by glucose-6-phosphate isomerase: pgi.
- Homogentisate <=> 4-Maleylacetoacetate. Homogentisate + Oxygen <=> 4-Maleylacetoacetate (R02519, EC 1.13.11.5). Catalysed by homogentisate 1,2-dioxygenase: hmgA (KK2020170_05720).
- 2,5-Dihydroxybenzoate <=> Maleylpyruvate. 2,5-Dihydroxybenzoate + Oxygen <=> Maleylpyruvate (R02656, EC 1.13.11.4). Catalysed by gentisate 1,2-dioxygenase: KK2020170_19770.
- L-Aspartate 4-semialdehyde <=> (2S,4S)-4-Hydroxy-2,3,4,5-tetrahydrodipicolinate. L-Aspartate 4-semialdehyde + Pyruvate <=> (2S,4S)-4-Hydroxy-2,3,4,5-tetrahydrodipicolinate + H2O (R10147, EC 4.3.3.7). Catalysed by 4-hydroxy-tetrahydrodipicolinate synthase: dapA (KK2020170_23700).
- 3-Oxopimeloyl-CoA <=> Glutaryl-CoA. 3-Oxopimeloyl-CoA + CoA <=> Glutaryl-CoA + Acetyl-CoA (R05586, EC 2.3.1.16). Catalysed by acetyl-CoA acyltransferase: KK2020170_21660.
- Ammonia <=> L-Glutamine. ATP + L-Glutamate + Ammonia <=> ADP + Orthophosphate + L-Glutamine (R00253, EC 6.3.1.2). Catalysed by glutamine synthetase: glnA (KK2020170_24330).
- 3'-Phosphoadenylyl sulfate <=> Adenylyl sulfate. 3'-Phosphoadenylyl sulfate + H2O <=> Adenylyl sulfate + Orthophosphate (R00508, EC 3.1.3.7). Catalysed by bifunctional oligoribonuclease and PAP phosphatase NrnA: fjo19 (KK2020170_14540).
- O-Succinyl-L-homoserine + Hydrogen sulfide <=> L-Homocysteine + Succinate (R01288, EC 2.5.1.-). Catalysed by O-succinylhomoserine sulfhydrylase: metZ (KK2020170_10620).
- UDP-glucose <=> UDP-glucuronate. UDP-glucose + H2O + 2 NAD+ <=> UDP-glucuronate + 2 NADH + 2 H+ (R00286, EC 1.1.1.22). Catalysed by UDPglucose 6-dehydrogenase: ugd (KK2020170_01500).
- D-Fructose 1-phosphate <=> Glycerone phosphate. D-Fructose 1-phosphate <=> Glycerone phosphate + D-Glyceraldehyde (R02568, EC 4.1.2.13). Catalysed by fructose-bisphosphate aldolase, class II: fbaA.
- D-Glucose 1-phosphate <=> alpha-D-Glucose. D-Glucose 1-phosphate + H2O <=> alpha-D-Glucose + Orthophosphate (R00947, EC 3.1.3.10). Catalysed by glucose-1-phosphatase: KK2020170_25710.
- Pyridoxamine <=> Pyridoxal. Pyridoxamine + H2O + Oxygen <=> Pyridoxal + Ammonia + Hydrogen peroxide (R01710, EC 1.4.3.5). Catalysed by pyridoxamine 5'-phosphate oxidase: pdxH (KK2020170_19340).
- Pyridoxine <=> Pyridoxal. Pyridoxine + Oxygen <=> Pyridoxal + Hydrogen peroxide (R01711, EC 1.4.3.5). Catalysed by pyridoxamine 5'-phosphate oxidase: pdxH.
- L-Threonine <=> Glycine. L-Threonine <=> Glycine + Acetaldehyde (R00751, EC 4.1.2.48). Catalysed by threonine aldolase: ltaE (KK2020170_20670).
- L-Homoserine <=> L-Aspartate 4-semialdehyde. L-Homoserine + NAD+ <=> L-Aspartate 4-semialdehyde + NADH + H+ (R01773, EC 1.1.1.3). Catalysed by bifunctional aspartokinase / homoserine dehydrogenase 1: thrA.
- L-Homoserine <=> L-Aspartate 4-semialdehyde. L-Homoserine + NADP+ <=> L-Aspartate 4-semialdehyde + NADPH + H+ (R01775, EC 1.1.1.3). Catalysed by bifunctional aspartokinase / homoserine dehydrogenase 1: thrA.
- LL-2,6-Diaminoheptanedioate <=> meso-2,6-Diaminoheptanedioate (R02735, EC 5.1.1.7). Catalysed by diaminopimelate epimerase: dapF (KK2020170_00080).
- meso-2,6-Diaminoheptanedioate <=> L-Lysine. meso-2,6-Diaminoheptanedioate <=> L-Lysine + CO2 (R00451, EC 4.1.1.20). Catalysed by diaminopimelate decarboxylase: KK2020170_24070.
- D-Allose 6-phosphate <=> D-Allulose 6-phosphate (R09030, EC 5.3.1.6). Catalysed by ribose 5-phosphate isomerase B: rpiB.
- 3-Hydroxy-3-(4-methylpent-3-en-1-yl)glutaryl-CoA <=> 7-Methyl-3-oxo-6-octenoyl-CoA. 3-Hydroxy-3-(4-methylpent-3-en-1-yl)glutaryl-CoA <=> 7-Methyl-3-oxo-6-octenoyl-CoA + Acetate (R08090, EC 4.1.3.4). Catalysed by hydroxymethylglutaryl-CoA lyase: mvaB (KK2020170_16990).
- 7-Methyl-3-oxo-6-octenoyl-CoA <=> 5-Methylhex-4-enoyl-CoA + Acetyl-CoA. 7-Methyl-3-oxo-6-octenoyl-CoA + CoA <=> 5-Methylhex-4-enoyl-CoA + Acetyl-CoA (R08091, EC 2.3.1.16). Catalysed by acetyl-CoA acyltransferase: KK2020170_21660.
- 5-Methyl-3-oxo-4-hexenoyl-CoA <=> 3-Methylcrotonyl-CoA. 5-Methyl-3-oxo-4-hexenoyl-CoA + CoA <=> 3-Methylcrotonyl-CoA + Acetyl-CoA (R08095, EC 2.3.1.16). Catalysed by acetyl-CoA acyltransferase: KK2020170_21660.
- O-Phospho-L-serine <=> 3-Phosphonooxypyruvate. O-Phospho-L-serine + 2-Oxoglutarate <=> 3-Phosphonooxypyruvate + L-Glutamate (R04173, EC 2.6.1.52). Catalysed by phosphoserine aminotransferase: serC (KK2020170_14760).
- 2,3,4,5-Tetrahydrodipicolinate <=> (2S,4S)-4-Hydroxy-2,3,4,5-tetrahydrodipicolinate. 2,3,4,5-Tetrahydrodipicolinate + NAD+ + H2O <=> (2S,4S)-4-Hydroxy-2,3,4,5-tetrahydrodipicolinate + NADH + H+ (R04198, EC 1.17.1.8). Catalysed by 4-hydroxy-tetrahydrodipicolinate reductase: dapB (KK2020170_13500).
- 2,3,4,5-Tetrahydrodipicolinate <=> (2S,4S)-4-Hydroxy-2,3,4,5-tetrahydrodipicolinate. 2,3,4,5-Tetrahydrodipicolinate + NADP+ + H2O <=> (2S,4S)-4-Hydroxy-2,3,4,5-tetrahydrodipicolinate + NADPH + H+ (R04199, EC 1.17.1.8). Catalysed by 4-hydroxy-tetrahydrodipicolinate reductase: dapB.
- 2,3,4,5-Tetrahydrodipicolinate <=> N-Succinyl-2-L-amino-6-oxoheptanedioate. Succinyl-CoA + 2,3,4,5-Tetrahydrodipicolinate + H2O <=> CoA + N-Succinyl-2-L-amino-6-oxoheptanedioate (R04365, EC 2.3.1.117). Catalysed by 2,3,4,5-tetrahydropyridine-2,6-dicarboxylate N-succinyltransferase: dapD (KK2020170_15520).
- N-Succinyl-LL-2,6-diaminoheptanedioate <=> N-Succinyl-2-L-amino-6-oxoheptanedioate. N-Succinyl-LL-2,6-diaminoheptanedioate + 2-Oxoglutarate <=> N-Succinyl-2-L-amino-6-oxoheptanedioate + L-Glutamate (R04475, EC 2.6.1.17). Catalysed by acetylornithine/N-succinyldiaminopimelate aminotransferase: argD (KK2020170_15640).
- Benzoylacetyl-CoA <=> Benzoyl-CoA. Benzoylacetyl-CoA + CoA <=> Benzoyl-CoA + Acetyl-CoA (R05506, EC 2.3.1.16). Catalysed by acetyl-CoA acyltransferase: KK2020170_21660.
- Phenylacetonitrile <=> Phenylacetic acid. Phenylacetonitrile + 2 H2O <=> Phenylacetic acid + Ammonia (R07855, EC 3.5.5.1). Catalysed by nitrilase: KK2020170_19780.
- Benzonitrile <=> Benzoate. Benzonitrile + 2 H2O <=> Benzoate + Ammonia (R05591, EC 3.5.5.1). Catalysed by nitrilase: KK2020170_19780.
- 3,24-Dioxocholest-4-en-26-oyl-CoA <=> 3-Oxochol-4-en-24-oyl-CoA. 3,24-Dioxocholest-4-en-26-oyl-CoA + CoA <=> 3-Oxochol-4-en-24-oyl-CoA + Propanoyl-CoA (R13467, EC 2.3.1.16). Catalysed by acetyl-CoA acyltransferase: KK2020170_21660.
- 3,22-Dioxochol-4-en-24-oyl-CoA <=> 3-Oxopregnene-20-carboxyl-CoA. 3,22-Dioxochol-4-en-24-oyl-CoA + CoA <=> 3-Oxopregnene-20-carboxyl-CoA + Acetyl-CoA (R13471, EC 2.3.1.16). Catalysed by acetyl-CoA acyltransferase: KK2020170_21660.
- 3-[(3aS,4S,5R,7aS)-5-Hydroxy-7a-methyl-1-oxooctahydro-1H-inden-4-yl]-3-oxopropanoyl-CoA <=> (3aS,4S,5R,7aS)-5-Hydroxy-7a-methyl-1-oxooctahydro-1H-indene-4-carboxyl-CoA + Acetyl-CoA. 3-[(3aS,4S,5R,7aS)-5-Hydroxy-7a-methyl-1-oxooctahydro-1H-inden-4-yl]-3-oxopropanoyl-CoA + CoA <=> (3aS,4S,5R,7aS)-5-Hydroxy-7a-methyl-1-oxooctahydro-1H-indene-4-carboxyl-CoA + Acetyl-CoA (R13479, EC 2.3.1.16). Catalysed by acetyl-CoA acyltransferase: KK2020170_21660.
- 9-Carboxy-6-methyl-3,7-dioxononanoyl-CoA <=> 7-Carboxy-4-methyl-5-oxoheptanoyl-CoA. 9-Carboxy-6-methyl-3,7-dioxononanoyl-CoA + CoA <=> 7-Carboxy-4-methyl-5-oxoheptanoyl-CoA + Acetyl-CoA (R13483, EC 2.3.1.16). Catalysed by acetyl-CoA acyltransferase: KK2020170_21660.

Name of this pathway: Microbial metabolism in diverse environments - Flavobacterium okayamense
KEGG pathway fok01120
Class: Pathway map

Modules complete in this genome:
- Pentose phosphate pathway, non-oxidative phase, fructose-6P => ribose-5P (M00007)
